Amino Acid Metabolism in an organism or community that the file does not name
Subsystem of bin.9.permissive (franciscozorrilla/metaGEM), a genome-scale metabolic model of an organism or community that the file does not name. It holds 5 reactions and 5 genes.
The model file names no subsystems; reactions are grouped by the subsystem or pathway that their identifiers have in BiGG, VMH, KEGG or MetaCyc, so a group may be only a fragment of its pathway.

1. LL-diaminopimelate aminotransferase, EC 2.6.1.83
   LL-2,6-Diaminoheptanedioate + 2-Oxoglutarate => L-Glutamate + H+ + H2O + 2,3,4,5-Tetrahydrodipicolinate  (cytosol)
   Genes: NODE_260_length_1837_cov_2_048260

2. Ornithine transacetylase, EC 2.3.1.35
   N2-Acetyl-L-ornithine + L-Glutamate <=> N-Acetyl-L-glutamate + Ornithine  (cytosol)
   Genes: NODE_92_length_3619_cov_3_084175

3. Phenylacetate-CoA ligase (hydroxyphenylacetate), EC 6.2.1.-
   ATP + CoA + 4-Hydroxyphenylacetate => AMP + Diphosphate + 4 Hydroxyphenylacetyl CoA C29H42N7O18P3S  (cytosol)
   Genes: NODE_456_length_966_cov_3_025247

4. Pyridoxal-5-phosphate synthase
   Glyceraldehyde 3-phosphate + L-Glutamine + Alpha-D-Ribose 5-phosphate => L-Glutamate + H+ + 3 H2O + Phosphate + Pyridoxal 5'-phosphate  (cytosol)
   Genes: NODE_229_length_2070_cov_2_800000 and NODE_389_length_1273_cov_2_714286

5. Phosphoserine:homoserine phosphotransferase
   L-Homoserine + O-Phospho-L-serine => O-Phospho-L-homoserine + L-Serine  (cytosol)